Pathway: Nucleotide metabolism - Burkholderia multivorans DDS 15A-1
KEGG pathway bmk01232
Organism: Burkholderia multivorans DDS 15A-1 (Prokaryotes > Bacteria > Betaproteobacteria > Burkholderia)
Projected from a reference pathway through KEGG orthologs, so not all of it need apply to this organism.
Class: Pathway map

Deoxyribonucleotide biosynthesis, ADP/GDP/CDP/UDP => dATP/dGTP/dCTP/dUTP (module M00053, complete in this genome)
(1) ADP => dADP. dADP + Thioredoxin disulfide + H2O <=> Thioredoxin + ADP (R02017, EC 1.17.4.1). Catalysed by ribonucleoside-diphosphate reductase alpha chain: DM80_1073, DM80_6323; ribonucleoside-diphosphate reductase beta chain: DM80_1072.
(2) dADP <=> dATP. ATP + dADP <=> ADP + dATP (R01137, EC 2.7.4.6). Catalysed by nucleoside-diphosphate kinase: DM80_3212.
(3) New starting compound: GDP => dGDP. dGDP + Thioredoxin disulfide + H2O <=> GDP + Thioredoxin (R02019, EC 1.17.4.1). Catalysed by ribonucleoside-diphosphate reductase alpha chain: DM80_1073, DM80_6323; ribonucleoside-diphosphate reductase beta chain: DM80_1072.
(4) dGDP <=> dGTP. ATP + dGDP <=> ADP + dGTP (R01857, EC 2.7.4.6). Catalysed by nucleoside-diphosphate kinase: DM80_3212.
(5) New starting compound: CDP => dCDP. dCDP + Thioredoxin disulfide + H2O <=> Thioredoxin + CDP (R02024, EC 1.17.4.1). Catalysed by ribonucleoside-diphosphate reductase alpha chain: DM80_1073, DM80_6323; ribonucleoside-diphosphate reductase beta chain: DM80_1072.
(6) dCDP <=> dCTP. ATP + dCDP <=> ADP + dCTP (R02326, EC 2.7.4.6). Catalysed by nucleoside-diphosphate kinase: DM80_3212.
(7) New starting compound: UDP <=> dUDP. dUDP + Thioredoxin disulfide + H2O <=> Thioredoxin + UDP (R02018, EC 1.17.4.1). Catalysed by ribonucleoside-diphosphate reductase alpha chain: DM80_1073, DM80_6323; ribonucleoside-diphosphate reductase beta chain: DM80_1072.
(8) dUDP <=> dUTP. ATP + dUDP <=> ADP + dUTP (R02331, EC 2.7.4.6). Catalysed by nucleoside-diphosphate kinase: DM80_3212.

Pyrimidine deoxyribonucleotide biosynthesis, UDP => dTTP (module M00938, complete in this genome)
(1) UDP <=> dUDP. Reaction R02018 (DM80_1073, DM80_6323, DM80_1072), as in step 7 of module M00053.
(2) dUDP <=> dUTP. Reaction R02331 (DM80_3212), as in step 8 of module M00053.
(3) dUTP => dUMP. dUTP + H2O <=> dUMP + Diphosphate (R02100, EC 3.6.1.23). Catalysed by dUTP diphosphatase: dut (DM80_2447).
(4) dUMP => dTMP. dUMP + 5,10-Methylenetetrahydrofolate <=> Dihydrofolate + dTMP (R02101, EC 2.1.1.45). Catalysed by thymidylate synthase: thyA (DM80_557).
(5) dTMP => dTDP. ATP + dTMP <=> ADP + dTDP (R02094, EC 2.7.4.9). Catalysed by dTMP kinase: tmk (DM80_3133).
(6) dTDP <=> dTTP. ATP + dTDP <=> ADP + dTTP (R02093, EC 2.7.4.6). Catalysed by nucleoside-diphosphate kinase: DM80_3212.

Guanine ribonucleotide biosynthesis, IMP => GDP,GTP (module M00050, complete in this genome)
(1) IMP => Xanthosine 5'-phosphate. IMP + NAD+ + H2O <=> Xanthosine 5'-phosphate + NADH + H+ (R01130, EC 1.1.1.205). Catalysed by IMP dehydrogenase: guaB (DM80_2984).
(2) Xanthosine 5'-phosphate => GMP. ATP + Xanthosine 5'-phosphate + Ammonia <=> AMP + Diphosphate + GMP (R01230, EC 6.3.5.2). Catalysed by GMP synthase (glutamine-hydrolysing): DM80_1619, guaA (DM80_2986). Alternatively: ATP + Xanthosine 5'-phosphate + L-Glutamine + H2O <=> AMP + Diphosphate + GMP + L-Glutamate (R01231, EC 6.3.5.2). Catalysed by GMP synthase (glutamine-hydrolysing): DM80_1619, guaA.
(3) GMP <=> GDP. ATP + GMP <=> ADP + GDP (R00332, EC 2.7.4.8). Catalysed by guanylate kinase: gmk (DM80_700).
(4) GDP <=> GTP. ATP + GDP <=> ADP + GTP (R00330, EC 2.7.4.6). Catalysed by nucleoside-diphosphate kinase: DM80_3212.

Pyrimidine ribonucleotide biosynthesis, UMP => UDP/UTP,CDP/CTP (module M00052, complete in this genome)
(1) UMP <=> UDP. ATP + UMP <=> ADP + UDP (R00158, EC 2.7.4.22). Catalysed by uridylate kinase: pyrH (DM80_2958).
(2) UDP <=> UTP. ATP + UDP <=> ADP + UTP (R00156, EC 2.7.4.6). Catalysed by nucleoside-diphosphate kinase: DM80_3212.
(3) UTP => CTP. ATP + UTP + Ammonia <=> ADP + Orthophosphate + CTP (R00571, EC 6.3.4.2). Catalysed by CTP synthase: pyrG (DM80_2858). Alternatively: ATP + UTP + L-Glutamine + H2O <=> ADP + Orthophosphate + CTP + L-Glutamate (R00573, EC 6.3.4.2). Catalysed by CTP synthase: pyrG.
(4) CTP <=> CDP. ATP + CDP <=> ADP + CTP (R00570, EC 2.7.4.6). Catalysed by nucleoside-diphosphate kinase: DM80_3212.

Adenine ribonucleotide degradation, AMP => Urate (module M00958, complete in this genome)
(1) AMP => IMP. Reaction R00181. No gene is listed for this step.
(2) IMP => Inosine. IMP + H2O <=> Inosine + Orthophosphate (R01126, EC 3.1.3.5). Catalysed by 5'-nucleotidase: DM80_4355; 5'/3'-nucleotidase: surE (DM80_3204), surE (DM80_4445).
(3) From the substrate of step 1: AMP => Adenosine. AMP + H2O <=> Adenosine + Orthophosphate (R00183, EC 3.1.3.5). Catalysed by 5'-nucleotidase: DM80_4355; 5'/3'-nucleotidase: surE.
(4) Adenosine => Inosine. Adenosine + H2O <=> Inosine + Ammonia (R01560, EC 3.5.4.4). Catalysed by purine-nucleoside/S-methyl-5'-thioadenosine phosphorylase / adenosine deaminase: DM80_3235.
(5) Inosine <=> Hypoxanthine. Inosine + Orthophosphate <=> Hypoxanthine + alpha-D-Ribose 1-phosphate (R01863, EC 2.4.2.1). Catalysed by purine-nucleoside/S-methyl-5'-thioadenosine phosphorylase / adenosine deaminase: DM80_3235; purine/pyrimidine-nucleoside phosphorylase: DM80_5413.
(6) Hypoxanthine => Xanthine. Hypoxanthine + NAD+ + H2O <=> Xanthine + NADH + H+ (R01768, EC 1.17.1.4). Catalysed by xanthine dehydrogenase YagR molybdenum-binding subunit: DM80_1972; xanthine dehydrogenase YagS FAD-binding subunit: DM80_1971; xanthine dehydrogenase small subunit: xdhA (DM80_852); xanthine dehydrogenase large subunit: xdhB (DM80_851); xanthine dehydrogenase YagT iron-sulfur-binding subunit: DM80_1970, DM80_5515.
(7) Xanthine => Urate. Xanthine + NAD+ + H2O <=> Urate + NADH + H+ (R02103, EC 1.17.1.4). Catalysed by xanthine dehydrogenase YagR molybdenum-binding subunit: DM80_1972; xanthine dehydrogenase YagS FAD-binding subunit: DM80_1971; xanthine dehydrogenase small subunit: xdhA; xanthine dehydrogenase large subunit: xdhB; xanthine dehydrogenase YagT iron-sulfur-binding subunit: DM80_1970, DM80_5515.

Adenine ribonucleotide biosynthesis, IMP => ADP,ATP (module M00049, complete in this genome)
(1) IMP => N6-(1,2-Dicarboxyethyl)-AMP. GTP + IMP + L-Aspartate <=> GDP + Orthophosphate + N6-(1,2-Dicarboxyethyl)-AMP (R01135, EC 6.3.4.4). Catalysed by adenylosuccinate synthase: purA (DM80_3226), purA (DM80_5534).
(2) N6-(1,2-Dicarboxyethyl)-AMP => AMP. N6-(1,2-Dicarboxyethyl)-AMP <=> Fumarate + AMP (R01083, EC 4.3.2.2). Catalysed by adenylosuccinate lyase: purB (DM80_1005).
(3) AMP <=> ADP. ATP + AMP <=> 2 ADP (R00127, EC 2.7.4.3). Catalysed by adenylate kinase: adk (DM80_2416).
(4) ADP <=> ATP. ATP + NDP <=> ADP + Nucleoside triphosphate (R00331, EC 2.7.4.6). Catalysed by nucleoside-diphosphate kinase: DM80_3212.

Guanine ribonucleotide degradation, GMP => Urate (module M00959, complete in this genome)
(1) GMP => Guanosine. GMP + H2O <=> Guanosine + Orthophosphate (R01227, EC 3.1.3.5). Catalysed by 5'-nucleotidase: DM80_4355; 5'/3'-nucleotidase: surE.
(2) Guanosine <=> Guanine. Guanosine + Orthophosphate <=> Guanine + alpha-D-Ribose 1-phosphate (R02147, EC 2.4.2.1). Catalysed by purine-nucleoside/S-methyl-5'-thioadenosine phosphorylase / adenosine deaminase: DM80_3235; purine/pyrimidine-nucleoside phosphorylase: DM80_5413.
(3) Guanine => Xanthine. Guanine + H2O <=> Xanthine + Ammonia (R01676, EC 3.5.4.3). Catalysed by guanine deaminase: guaD (DM80_673).
(4) Xanthine => Urate. Reaction R02103 (DM80_1972, DM80_1971, xdhA, xdhB, DM80_1970, DM80_5515), as in step 7 of module M00958.

Further reactions
  AMP => Adenine. AMP + H2O <=> Adenine + D-Ribose 5-phosphate (R00182, EC 3.2.2.4). Catalysed by AMP nucleosidase: amn (DM80_4047).
  Adenine <=> AMP. AMP + Diphosphate <=> Adenine + 5-Phospho-alpha-D-ribose 1-diphosphate (R00190, EC 2.4.2.7). Catalysed by adenine phosphoribosyltransferase: apt (DM80_2149).
  Adenine => Hypoxanthine. Adenine + H2O <=> Hypoxanthine + Ammonia (R01244, EC 3.5.4.2). Catalysed by adenine deaminase: add (DM80_672).
  Hypoxanthine => IMP. IMP + Diphosphate <=> Hypoxanthine + 5-Phospho-alpha-D-ribose 1-diphosphate (R01132, EC 2.4.2.8). Catalysed by hypoxanthine phosphoribosyltransferase: DM80_1078.
  dGTP => Deoxyguanosine. dGTP + H2O <=> Deoxyguanosine + Triphosphate (R01856, EC 3.1.5.1). Catalysed by dGTPase: dgt (DM80_1283).
  dGMP => Deoxyguanosine. dGMP + H2O <=> Deoxyguanosine + Orthophosphate (R01968, EC 3.1.3.5). Catalysed by 5'-nucleotidase: DM80_4355; 5'/3'-nucleotidase: surE.
  Guanine => GMP. GMP + Diphosphate <=> Guanine + 5-Phospho-alpha-D-ribose 1-diphosphate (R01229, EC 2.4.2.8). Catalysed by hypoxanthine phosphoribosyltransferase: DM80_1078.
  dGMP <=> dGDP. ATP + dGMP <=> ADP + dGDP (R02090, EC 2.7.4.8). Catalysed by guanylate kinase: gmk.
  Cytosine => Uracil. Cytosine + H2O <=> Uracil + Ammonia (R00974, EC 3.5.4.1). Catalysed by cytosine/creatinine deaminase: DM80_3460.
  Uracil => UMP. UMP + Diphosphate <=> Uracil + 5-Phospho-alpha-D-ribose 1-diphosphate (R00966, EC 2.4.2.9). Catalysed by uracil phosphoribosyltransferase: upp (DM80_2670); pyrimidine operon attenuation protein / uracil phosphoribosyltransferase: DM80_821.
  UMP => Uridine. UMP + H2O <=> Uridine + Orthophosphate (R00963, EC 3.1.3.5). Catalysed by 5'-nucleotidase: DM80_4355; 5'/3'-nucleotidase: surE.
  Uridine <=> Uracil. Uridine + Orthophosphate <=> Uracil + alpha-D-Ribose 1-phosphate (R01876, EC 2.4.2.2). Catalysed by purine/pyrimidine-nucleoside phosphorylase: DM80_5413.
  CMP => Cytidine. CMP + H2O <=> Cytidine + Orthophosphate (R00511, EC 3.1.3.5). Catalysed by 5'-nucleotidase: DM80_4355; 5'/3'-nucleotidase: surE.
  CMP <=> CDP. ATP + CMP <=> ADP + CDP (R00512, EC 2.7.4.25). Catalysed by CMP/dCMP kinase: cmk (DM80_597).
  Cytidine <=> Cytosine. Cytidine + Orthophosphate <=> Cytosine + alpha-D-Ribose 1-phosphate (R02296, EC 2.4.2.2). Catalysed by purine/pyrimidine-nucleoside phosphorylase: DM80_5413.
  dUMP => dUDP. ATP + dUMP <=> ADP + dUDP (R02098, EC 2.7.4.9). Catalysed by dTMP kinase: tmk.
  dUMP => Deoxyuridine. dUMP + H2O <=> Deoxyuridine + Orthophosphate (R02102, EC 3.1.3.5). Catalysed by 5'-nucleotidase: DM80_4355; 5'/3'-nucleotidase: surE.
  dCMP => Deoxycytidine. dCMP + H2O <=> Deoxycytidine + Orthophosphate (R01664, EC 3.1.3.5). Catalysed by 5'-nucleotidase: DM80_4355; 5'/3'-nucleotidase: surE.
  dCMP <=> dCDP. ATP + dCMP <=> ADP + dCDP (R01665, EC 2.7.4.25). Catalysed by CMP/dCMP kinase: cmk.
  dCTP => dUTP. dCTP + H2O <=> dUTP + Ammonia (R02325, EC 3.5.4.13). Catalysed by dCTP deaminase: dcd (DM80_2531).
  dTMP => Thymidine. dTMP + H2O <=> Thymidine + Orthophosphate (R01569, EC 3.1.3.5). Catalysed by 5'-nucleotidase: DM80_4355; 5'/3'-nucleotidase: surE.
  Thymidine <=> Thymine. Thymidine + Orthophosphate <=> Thymine + 2-Deoxy-D-ribose 1-phosphate (R01570, EC 2.4.2.2). Catalysed by purine/pyrimidine-nucleoside phosphorylase: DM80_5413.
  dTTP => dTMP. dTTP + H2O <=> dTMP + Diphosphate (R11323, EC 3.6.1.-). Catalysed by nucleoside triphosphate pyrophosphatase: maf (DM80_2663).
  Adenosine <=> AMP. ATP + Adenosine <=> ADP + AMP (R00185, EC 2.7.1.20). Catalysed by adenosine kinase: DM80_1069.
  Adenosine <=> Adenine. Adenosine + Orthophosphate <=> Adenine + alpha-D-Ribose 1-phosphate (R01561, EC 2.4.2.1). Catalysed by purine-nucleoside/S-methyl-5'-thioadenosine phosphorylase / adenosine deaminase: DM80_3235; purine/pyrimidine-nucleoside phosphorylase: DM80_5413.
  Xanthine => Xanthosine 5'-phosphate. Xanthosine 5'-phosphate + Diphosphate <=> Xanthine + 5-Phospho-alpha-D-ribose 1-diphosphate (R02142, EC 2.4.2.8). Catalysed by hypoxanthine phosphoribosyltransferase: DM80_1078.
  Xanthosine 5'-phosphate => Xanthosine. Xanthosine 5'-phosphate + H2O <=> Xanthosine + Orthophosphate (R02719, EC 3.1.3.5). Catalysed by 5'-nucleotidase: DM80_4355; 5'/3'-nucleotidase: surE.
  Xanthosine <=> Xanthine. Xanthosine + Orthophosphate <=> Xanthine + alpha-D-Ribose 1-phosphate (R02297, EC 2.4.2.1). Catalysed by purine/pyrimidine-nucleoside phosphorylase: DM80_5413.
  UTP => UMP. UTP + H2O <=> UMP + Diphosphate (R00662, EC 3.6.1.-). Catalysed by nucleoside triphosphate pyrophosphatase: maf.
  CTP => CMP. CTP + H2O <=> CMP + Diphosphate (R00515, EC 3.6.1.-). Catalysed by nucleoside triphosphate pyrophosphatase: maf.
  XTP => Xanthosine 5'-phosphate. XTP + H2O <=> Xanthosine 5'-phosphate + Diphosphate (R02720, EC 3.6.1.66). Catalysed by XTP/dITP diphosphohydrolase: rdgB (DM80_703).
  dIDP <=> dITP. ATP + dIDP <=> ADP + dITP (R03530, EC 2.7.4.6). Catalysed by nucleoside-diphosphate kinase: DM80_3212.
  dITP => 2'-Deoxyinosine 5'-phosphate. dITP + H2O <=> 2'-Deoxyinosine 5'-phosphate + Diphosphate (R03531, EC 3.6.1.66). Catalysed by XTP/dITP diphosphohydrolase: rdgB.
  2'-Deoxyinosine 5'-phosphate => Deoxyinosine. 2'-Deoxyinosine 5'-phosphate + H2O <=> Deoxyinosine + Orthophosphate (R12958, EC 3.1.3.5). Catalysed by 5'-nucleotidase: DM80_4355; 5'/3'-nucleotidase: surE.
  IDP <=> ITP. ATP + IDP <=> ADP + ITP (R00722, EC 2.7.4.6). Catalysed by nucleoside-diphosphate kinase: DM80_3212.
  dAMP <=> dADP. ATP + dAMP <=> ADP + dADP (R01547, EC 2.7.4.3). Catalysed by adenylate kinase: adk.
  dAMP => Deoxyadenosine. dAMP + H2O <=> Deoxyadenosine + Orthophosphate (R02088, EC 3.1.3.5). Catalysed by 5'-nucleotidase: DM80_4355; 5'/3'-nucleotidase: surE.

Modules complete in this genome
  Adenine ribonucleotide biosynthesis, IMP => ADP,ATP (M00049)
  Guanine ribonucleotide biosynthesis, IMP => GDP,GTP (M00050)
  Pyrimidine ribonucleotide biosynthesis, UMP => UDP/UTP,CDP/CTP (M00052)
  Deoxyribonucleotide biosynthesis, ADP/GDP/CDP/UDP => dATP/dGTP/dCTP/dUTP (M00053)
  Pyrimidine deoxyribonucleotide biosynthesis, UDP => dTTP (M00938)
  Guanine ribonucleotide degradation, GMP => Urate (M00959)
  Adenine ribonucleotide degradation, AMP => Urate (M00958)
